Path2Models BMID000000141733: Cyanoamino acid metabolism
Organism: Chlamydia muridarum (strain MoPn / Nigg)
1 reaction and 2 genes.
The model assigns no subsystems; reactions are grouped by the KEGG pathway of their KEGG reaction, so a group may be only a fragment of its pathway. Arrows are two-way because the pipeline did not curate directions.

1. 5,10-Methylenetetrahydrofolate:glycine hydroxymethyltransferase, EC 2.1.2.1
   (6R)-5,10-methylenetetrahydrofolate + H2O + glycine <=> L-serine + (6S)-5,6,7,8-tetrahydrofolate  (intracellular)
   Genes: TC_RS03620 [TC0716] or MetaCyc_GHYU_741_MONOMER
   KEGG R00945